filtered-Reactions.tbl (DriesClose/Validation-PaRMMoSaHN): benzoyl-CoA biosynthesis
Organism: an organism or community that the file does not name
19 reactions and 2 genes.

1. Succinyl-CoA:acetyl-CoA C-acyltransferase (rxn00598_c0), EC 2.3.1.9, 2.3.1.16
   CoA + 3-Oxoadipyl-CoA → Acetyl-CoA + Succinyl-CoA  (cytosol)
   Genes: HFBJIN_02335 or HFBJIN_18645

2. acetyl-CoA:propanoyl-CoA 2-C-acetyltransferase (rxn00676_c0), EC 2.3.1.9, 2.3.1.16
   Acetyl-CoA + Propionyl-CoA ⇌ CoA + 2-Methylacetoacetyl-CoA  (cytosol)
   Genes: HFBJIN_02335 or HFBJIN_18645

3. butanoyl-CoA:acetyl-CoA C-butanoyltransferase (rxn00874_c0), EC 2.3.1.9, 2.3.1.16
   Acetyl-CoA + Butyryl-CoA ⇌ CoA + 3-Oxohexanoyl-CoA  (cytosol)
   Genes: HFBJIN_02335 or HFBJIN_18645

4. Octanoyl-CoA:acetyl-CoA C-acyltransferase (rxn02680_c0), EC 2.3.1.9, 2.3.1.16
   Acetyl-CoA + Octanoyl-CoA ⇌ CoA + 3-Oxodecanoyl-CoA  (cytosol)
   Genes: HFBJIN_02335 or HFBJIN_18645

5. myristoyl-CoA:acetylCoA C-myristoyltransferase (rxn02804_c0), EC 2.3.1.9, 2.3.1.16
   Acetyl-CoA + Myristoyl-CoA ⇌ CoA + 3-Oxopalmitoyl-CoA  (cytosol)
   Genes: HFBJIN_02335 or HFBJIN_18645

6. Decanoyl-CoA:acetyl-CoA C-acyltransferase (rxn03243_c0), EC 2.3.1.9, 2.3.1.16
   Acetyl-CoA + Decanoyl-CoA ⇌ CoA + 3-Oxododecanoyl-CoA  (cytosol)
   Genes: HFBJIN_02335 or HFBJIN_18645

7. Hexanoyl-CoA:acetyl-CoA C-acyltransferase (rxn03248_c0), EC 2.3.1.9, 2.3.1.16
   Acetyl-CoA + Hexanoyl-CoA ⇌ CoA + 3-Oxooctanoyl-CoA  (cytosol)
   Genes: HFBJIN_02335 or HFBJIN_18645

8. rxn03796 (rxn03796_c0), EC 2.3.1.9, 2.3.1.16
   CoA + Benzoyl acetyl-CoA ⇌ H+ + Acetyl-CoA + Benzoyl-CoA  (cytosol)
   Genes: HFBJIN_02335 or HFBJIN_18645

9. Acyl-CoA:acetyl-CoA C-acyltransferase (rxn05831_c0), EC 2.3.1.9, 2.3.1.16
   Acetyl-CoA + Acyl-CoA ⇌ CoA + 3-Oxoacyl-CoA  (cytosol)
   Genes: HFBJIN_02335 or HFBJIN_18645

10. Lauroyl-CoA:acetyl-CoA C-acyltransferase (rxn06510_c0), EC 2.3.1.9, 2.3.1.16
   Acetyl-CoA + Lauroyl-CoA ⇌ CoA + 3-Oxotetradecanoyl-CoA  (cytosol)
   Genes: HFBJIN_02335 or HFBJIN_18645

11. rxn07681 (rxn07681_c0), EC 2.3.1.9, 2.3.1.16
   Acetyl-CoA + OPC6-CoA ⇌ CoA + 3-Oxo-OPC8-CoA  (cytosol)
   Genes: HFBJIN_02335 or HFBJIN_18645

12. rxn07685 (rxn07685_c0), EC 2.3.1.9, 2.3.1.16
   Acetyl-CoA + OPC4-CoA ⇌ CoA + 3-Oxo-OPC6-CoA  (cytosol)
   Genes: HFBJIN_02335 or HFBJIN_18645

13. rxn07689 (rxn07689_c0), EC 2.3.1.9, 2.3.1.16
   Acetyl-CoA + (+)-7-Isojasmonic acid CoA ⇌ CoA + 3-Oxo-OPC4-CoA  (cytosol)
   Genes: HFBJIN_02335 or HFBJIN_18645

14. rxn07727 (rxn07727_c0), EC 2.3.1.9, 2.3.1.16
   Acetyl-CoA + (4Z,7Z,10Z,13Z,16Z,19Z)-Docosahexaenoyl-CoA ⇌ CoA + (6Z,9Z,12Z,15Z,18Z,21Z)-3-Oxotetracosahexa-6,9,12,15,18,21-enoyl-CoA  (cytosol)
   Genes: HFBJIN_02335 or HFBJIN_18645

15. rxn07743 (rxn07743_c0), EC 2.3.1.9, 2.3.1.16
   Acetyl-CoA + (4Z,7Z,10Z,13Z,16Z)-Docosapentaenoyl-CoA ⇌ CoA + (6Z,9Z,12Z,15Z,18Z)-3-Oxotetracosapenta-6,9,12,15,18-enoyl-CoA  (cytosol)
   Genes: HFBJIN_02335 or HFBJIN_18645

16. 7-methyl-3-oxo-6-octenoyl-CoA:acetyl-CoA C-acyltransferase (rxn07880_c0), EC 2.3.1.9, 2.3.1.16
   CoA + 7-Methyl-3-oxo-6-octenoyl-CoA ⇌ Acetyl-CoA + 5-Methylhex-4-enoyl-CoA  (cytosol)
   Genes: HFBJIN_02335 or HFBJIN_18645

17. 3-methylcrotonyl-CoA:acetyl-CoA C-acyltransferase (rxn07884_c0), EC 2.3.1.9, 2.3.1.16
   CoA + 5-Methyl-3-oxo-4-hexenoyl-CoA ⇌ H+ + Acetyl-CoA + Dimethylacryloyl-CoA  (cytosol)
   Genes: HFBJIN_02335 or HFBJIN_18645

18. acetyl-CoA C-acyltransferase, putative / 3-ketoacyl-CoA thiolase, putative (rxn03288_c0), EC 2.3.1.9, 2.3.1.16
   CoA + 3alpha,7alpha-Dihydroxy-5beta-24-oxocholestanoyl-CoA → Propionyl-CoA + Chenodeoxyglycocholoyl-CoA  (cytosol)
   Genes: HFBJIN_02335 or HFBJIN_18645

19. 3-ketoacyl-CoA thiolase (rxn08767_c0), EC 2.3.1.9, 2.3.1.16
   CoA + 3-Oxostearoyl-CoA → H+ + Acetyl-CoA + Palmitoyl-CoA  (cytosol)
   Genes: HFBJIN_02335 or HFBJIN_18645